inosine-5'-phosphate biosynthesis I in an organism or community that the file does not name
Subsystem of Rectum.out.p_ctg.gfa.seq.fa.len.circular.fa.121 (ParkinsonLab/ChickenGIT_modeling), a genome-scale metabolic model of an organism or community that the file does not name. It holds 6 reactions and 4 genes.

- Adenylosuccinate <=> AMP + Fumarate in the cytosol. N6-(1,2-dicarboxyethyl)AMP AMP-lyase (fumarate-forming) (EC 4.3.2.2), encoded by Rectum_out_p_ctg_gfa_seq_fa_len_circular_315472_316887.
- SAICAR <=> H+ + Fumarate + AICAR in the cytosol. 1-(5'-Phosphoribosyl)-5-amino-4-(N-succinocarboxamide)-imidazole AMP-lyase (EC 4.3.2.2), encoded by Rectum_out_p_ctg_gfa_seq_fa_len_circular_315472_316887.
- 10-Formyltetrahydrofolate + AICAR <=> Tetrahydrofolate + FAICAR in the cytosol. 10-Formyltetrahydrofolate:5'-phosphoribosyl-5-amino-4-imidazolecarboxamide formyltransferase (EC 2.1.2.3), encoded by Rectum_out_p_ctg_gfa_seq_fa_len_circular_348499_350040.
- H2O + IMP <=> FAICAR in the cytosol. IMP 1,2-hydrolase (decyclizing) (EC 3.5.4.10), encoded by Rectum_out_p_ctg_gfa_seq_fa_len_circular_348499_350040.
- ATP + H2CO3 + AIR => Phosphate + H+ + ADP + 5'-Phosphoribosyl-4-carboxy-5-aminoimidazole in the cytosol. NCAIR synthetase and NCAIR mutase, encoded by Rectum_out_p_ctg_gfa_seq_fa_len_circular_359439_360152.
- ATP + L-Aspartate + 5'-Phosphoribosyl-4-carboxy-5-aminoimidazole => Phosphate + H+ + ADP + SAICAR in the cytosol. 1-(5-Phosphoribosyl)-5-amino-4-carboxyimidazole:L-aspartate ligase (ADP-forming) (EC 6.3.2.6), encoded by Rectum_out_p_ctg_gfa_seq_fa_len_circular_322565_321732.

Genes: Rectum_out_p_ctg_gfa_seq_fa_len_circular_315472_316887, Rectum_out_p_ctg_gfa_seq_fa_len_circular_348499_350040, Rectum_out_p_ctg_gfa_seq_fa_len_circular_322565_321732, Rectum_out_p_ctg_gfa_seq_fa_len_circular_359439_360152